One subsystem of 84135.157 (emmamglass/ProbioticsAndWomensHealth), a genome-scale metabolic model of Gemella sanguinis: 11 reactions and 9 genes.
The model file names no subsystems; reactions are grouped by the subsystem or pathway that their identifiers have in BiGG, VMH, KEGG or MetaCyc, so a group may be only a fragment of its pathway.
The model names genes by KEGG entries, such as piv:NCTC13079_00754. These are probably homologs, not this organism's own genes.

reaction | equation | compartment | EC | gene rule | PMID
(E)-4-hydroxy-3-methylbut-2-en-1-yl diphosphate reductase | NADH + 1-Hydroxy-2-methyl-2-butenyl 4-diphosphate + H+ => NAD + DMAPP + H2O | cytosol | 1.17.1.2 | piv:NCTC13079_00754 or sth:STH1670 | -
(2E,6E)-farnesyl diphosphate synthetase | Isopentenyldiphosphate + DMAPP => PPi + H+ + Geranyldiphosphate | cytosol | 2.5.1.1 | gsa:FOC50_08105 | -
(2E,6E)-farnesyl diphosphate synthase | Geranyldiphosphate + Isopentenyldiphosphate => Farnesyldiphosphate + PPi + H+ | cytosol | 2.5.1.10 | gsa:FOC50_08105 | -
Trans,Trans-Farnesyl-Diphosphate:Isopentenyl-Diphosphate Farnesyltranstransferase | Isopentenyldiphosphate + Farnesyldiphosphate => Geranylgeranyl diphosphate + PPi + H+ | cytosol | 2.5.1.29 | gsa:FOC50_08105 | -
Heppp Synthase | 4 Isopentenyldiphosphate + Farnesyldiphosphate => all-trans-Heptaprenyl diphosphate + 4 PPi + 4 H+ | cytosol | 2.5.1.30 | gsa:FOC50_06055 | -
Isopentenylpyrophosphate Isomerase | Isopentenyldiphosphate <=> DMAPP | cytosol | 5.3.3.2 | gsa:FOC50_05605 | -
(E)-4-hydroxy-3-methylbut-2-en-1-yl diphosphate reductase | NADPH + H+ + 1-Hydroxy-2-methyl-2-butenyl 4-diphosphate => Isopentenyldiphosphate + H2O + NADP | cytosol | 1.17.1.2 | piv:NCTC13079_00754 or sth:STH1670 | -
Di-Trans,Poly-Cis-Decaprenyl-Diphosphate:Isopentenyl-Diphosphate | trans,trans,cis-Geranylgeranyl diphosphate + 7 Isopentenyldiphosphate => Bactoprenyl diphosphate + 7 PPi + 7 H+ | cytosol | 2.5.1.31 | gsa:FOC50_07075 | -
Atp:(R)-5-Phosphomevalonate Phosphotransferase | 5-phosphomevalonate + ATP + H+ <=> ADP + 5-diphosphomevalonate | cytosol | 2.7.4.2 | gsa:FOC50_05610 | -
Atp:(R)-5-Diphosphomevalonate Carboxy-Lyase (Adding Atp; Isopentenyl-Diphosphate-Forming) | 5-diphosphomevalonate + ATP => Isopentenyldiphosphate + ADP + Phosphate + CO2 | cytosol | 4.1.1.33 | gsa:FOC50_05615 | -
Hydroxymethylglutaryl-Coa Reductase | Mevalonic acid + 2 NAD + CoA <=> 2 NADH + 2 H+ + HMG-CoA | cytosol | 1.1.1.88 | gsa:FOC50_04820 | -

Subsystem: Terpenoid backbone biosynthesis